Arginine and proline metabolism in Leptospira interrogans serogroup Icterohaemorrhagiae serovar Lai (strain 56601)
Subsystem of Path2Models BMID000000141832, a genome-scale metabolic model of Leptospira interrogans serogroup Icterohaemorrhagiae serovar Lai (strain 56601). It holds 35 reactions and 42 genes.
The model assigns no subsystems; reactions are grouped by the KEGG pathway of their KEGG reaction, so a group may be only a fragment of its pathway. Arrows are two-way because the pipeline did not curate directions.

reaction | equation | compartment | EC | gene rule | PMID
2-(Nomega-L-arginino)succinate arginine-lyase (fumarate-forming) | L-argininium(1+) + fumarate(2-) <-> (N(omega)-L-arginino)succinate(1-) | intracellular | 4.3.2.1 | LA_2076 or MetaCyc_GJBB_1674_MONOMER | -
L-Citrulline:L-aspartate ligase (AMP-forming) | H(+) + diphosphate(3-) + AMP + (N(omega)-L-arginino)succinate(1-) <-> L-citrulline zwitterion + ATP + L-aspartate(1-) | intracellular | 6.3.4.5 | LA_4165 or MetaCyc_GJBB_3296_MONOMER | -
Carbamoyl-phosphate:L-ornithine carbamoyltransferase | H(+) + L-citrulline zwitterion + phosphate <-> L-ornithinium(1+) + carbamoyl phosphate(2-) | intracellular | 2.1.3.3 | MetaCyc_GJBB_2301_MONOMER | -
N2-Acetyl-L-ornithine:L-glutamate N-acetyltransferase | L-ornithinium(1+) + N-acetyl-L-glutamate(2-) <-> N(2)-acetyl-L-ornithine zwitterion + L-glutamate | intracellular | 2.3.1.35 | LA_4105 or MetaCyc_GJBB_3246_MONOMER | -
N2-Acetyl-L-ornithine:2-oxoglutarate aminotransferase | 2-oxoglutarate + N(2)-acetyl-L-ornithine zwitterion <-> 2-acetamido-5-oxopentanoate + L-glutamate | intracellular | 2.6.1.11 | LA_2153 or MetaCyc_GJBB_1746_MONOMER | -
N-acetyl-L-glutamate-5-semialdehyde:NADP+ 5-oxidoreductase (phosphrylating) | H(+) + N-acetyl-L-gamma-glutamyl phosphate(3-) + NADPH <-> 2-acetamido-5-oxopentanoate + NADP(+) + phosphate | intracellular | 1.2.1.38 | LA_2178 or MetaCyc_GJBB_1769_MONOMER | -
L-Proline:NADP+ 5-oxidoreductase | 2 H(+) + (S)-1-pyrroline-5-carboxylate + NADPH <-> L-proline + NADP(+) | intracellular | 1.5.1.2 | LA_1481 or MetaCyc_GJBB_1182_MONOMER | -
trans-4-Hydroxy-L-proline:NADP+ 5-oxidoreductase | H(+) + H(+) + NADPH + 1-pyrroline-3-hydroxy-5-carboxylate <-> NADP(+) + trans-4-hydroxy-L-proline zwitterion | intracellular | 1.5.1.12, 1.5.1.2 | LA_1481 | -
trans-4-Hydroxy-L-proline:NAD+ 5-oxidoreductase | H(+) + H(+) + NADH(2-) + 1-pyrroline-3-hydroxy-5-carboxylate <-> NAD(+) + trans-4-hydroxy-L-proline zwitterion | intracellular | 1.5.1.12, 1.5.1.2 | LA_1481 | -
trans-4-Hydroxy-L-proline:(acceptor) oxidoreductase | H(+) + FADH2 + 1-pyrroline-3-hydroxy-5-carboxylate <-> trans-4-hydroxy-L-proline zwitterion + FAD | intracellular | 1.5.-.-, 1.5.1.12, 1.5.99.8 | LA_1481 | -
L-Proline:NAD+ 5-oxidoreductase | H(+) + H(+) + NADH(2-) + (S)-1-pyrroline-5-carboxylate <-> L-proline + NAD(+) | intracellular | 1.5.1.2, 1.5.99.8 | LA_1481 | -
4-aminobutanal:NAD+ 1-oxidoreductase | H2O + 4-ammoniobutanal + NAD(+) <-> 2 H(+) + NADH(2-) + 4-aminobutanoate | intracellular | 1.2.1.-, 1.2.1.19, 1.2.1.3 | LA_0869 | -
4-Aminobutyraldehyde:NAD+ oxidoreductase | H2O + 4-ammoniobutanal + NADP(+) <-> 2 H(+) + 4-aminobutanoate + NADPH | intracellular | 1.2.1.3 | LA_0869 | -
N4-Acetylaminobutanal:NAD+ oxidoreductase | 2 H(+) + NADH(2-) + 4-acetamidobutanoate <-> 4-acetamidobutanal + H2O + NAD(+) | intracellular | 1.2.1.3 | LA_0869 or MetaCyc_GJBB_708_MONOMER | -
L-glutamate:NAD+ oxidoreductase (deaminating) | H2O + NAD(+) + L-glutamate <-> H(+) + NADH(2-) + NH4(+) + 2-oxoglutarate | intracellular | 1.4.1.2, 1.4.1.3, 1.4.1.4 | LA_0956 or LA_2130 | -
L-erythro-4-hydroxyglutamate:2-oxoglutarate aminotransferase | 2-oxoglutarate + 4-hydroxy-L-glutamate(1-) <-> L-glutamate + D-4-hydroxy-2-oxoglutarate | intracellular | 2.6.1.1, 2.6.1.23 | LA_2130 | -
D-Aspartate:2-oxoglutarate aminotransferase | 4-hydroxy-L-glutamate(1-) + oxaloacetate <-> D-4-hydroxy-2-oxoglutarate + D-aspartate(1-) | intracellular | 2.6.1.21 | LA_2130 | -
L-Glutamate:ammonia ligase (ADP-forming) | H(+) + L-glutamine zwitterion + ADP + phosphate <-> NH4(+) + ATP + L-glutamate | intracellular | 6.3.1.2 | LA_1313 or MetaCyc_GJBB_1053_MONOMER | -
acetyl-CoA:L-glutamate N-acetyltransferase | H(+) + CoA + N-acetyl-L-glutamate(2-) <-> acetyl-CoA(4-) + L-glutamate | intracellular | 2.1.4.1, 2.3.1.1 | LA_4105 or MetaCyc_GJBB_3246_MONOMER | -
ATP:L-glutamate 5-phosphotransferase | ATP + L-glutamate <-> L-gamma-glutamyl phosphate(2-) + ADP | intracellular | 2.7.2.11 | LA_0853 or MetaCyc_GJBB_696_MONOMER | -
L-glutamate-5-semialdehyde:NADP+ 5-oxidoreductase (phosphorylating) | H(+) + L-gamma-glutamyl phosphate(2-) + NADPH <-> L-glutamic 5-semialdehyde zwitterion + NADP(+) + phosphate | intracellular | 1.2.1.41 | LA_0854 or MetaCyc_GJBB_698_MONOMER | -
R03314 | H(+) + H2O + (S)-1-pyrroline-5-carboxylate <-> L-glutamic 5-semialdehyde zwitterion | intracellular | - | - | -
L-Glutamate:NADP+ oxidoreductase (deaminating) | H2O + NADP(+) + L-glutamate <-> H(+) + NH4(+) + 2-oxoglutarate + NADPH | intracellular | 1.4.1.13, 1.4.1.2, 1.4.1.3, 1.4.1.4 | LA_0956 or LA_2130 or MetaCyc_GJBB_773_MONOMER | -
4-Guanidinobutanamide amidohydrolase | H2O + 4-guanidiniumylbutanamide(1+) <-> 4-guanidinobutanoic acid zwitterion + NH4(+) | intracellular | 3.5.1.4 | LA_1333 or MetaCyc_GJBB_1067_MONOMER or MetaCyc_GJBB_1788_MONOMER | -
Creatinine iminohydrolase | H(+) + creatinine + H2O <-> NH4(+) + N-methylhydantoin | intracellular | 3.5.4.1, 3.5.4.21 | LA_4330 | -
L-Glutamine amidohydrolase | H2O + L-glutamine zwitterion <-> NH4(+) + L-glutamate | intracellular | 1.4.1.13, 1.4.7.1, 3.5.1.2, 3.5.1.38, 4.3.3.6, 6.3.5.4, 6.3.5.5 | LA_1313 or MetaCyc_GJBB_585_MONOMER or MetaCyc_GJBB_773_MONOMER or MetaCyc_GJBB_998_MONOMER or MetaCyc_GJBB_3685_MONOMER | -
Carbon-dioxide:ammonia ligase (ADP-forming,carbamate-phosphorylating) | 3 H(+) + carbamoyl phosphate(2-) + 2 ADP + phosphate <-> CO(2) + NH4(+) + H2O + 2 ATP | intracellular | 6.3.4.16 | MetaCyc_GJBB_585_MONOMER or MetaCyc_GJBB_998_MONOMER | -
S-adenosyl-L-methionine carboxy-lyase [(5-deoxy-5-adenosyl)(3-aminopropyl)methylsulfonium-forming] | H(+) + S-adenosyl-L-methionine <-> CO(2) + S-adenosylmethioninaminium | intracellular | 4.1.1.50 | LB_312a or MetaCyc_GJBB_3708_MONOMER | -
S-adenosylmethioninamine:putrescine 3-aminopropyltransferase | H(+) + spermidine(3+) + 5'-S-methyl-5'-thioadenosine <-> putrescine + S-adenosylmethioninaminium | intracellular | 2.5.1.16 | LA_3811 or LB_311 or MetaCyc_GJBB_3025_MONOMER or MetaCyc_GJBB_3706_MONOMER | -
S-adenosylmethioninamine:spermidine 3-aminopropyltransferase | H(+) + 5'-S-methyl-5'-thioadenosine + spermine(4+) <-> spermidine(3+) + S-adenosylmethioninaminium | intracellular | 2.5.1.16, 2.5.1.22 | LA_3811 or LB_311 | -
ATP:carbamate phosphotransferase | 2 H(+) + carbamoyl phosphate(2-) + ADP <-> CO(2) + NH4(+) + ATP | intracellular | 2.7.2.2 | - | -
N-succinyl-L-glutamate 5-semialdehyde:NAD+ oxidoreductase | 2 H(+) + NADH(2-) + N-(3-carboxylatopropanoyl)-L-glutamate(3-) <-> N-succinyl-L-glutamic 5-semialdehyde(2-) + H2O + NAD(+) | intracellular | 1.2.1.71 | MetaCyc_GJBB_708_MONOMER | -
L-proline:(acceptor) oxidoreductase | H(+) + AH2 + (S)-1-pyrroline-5-carboxylate <-> L-proline + an oxidized electron acceptor | intracellular | 1.5.99.8 | LA_1481 | -
N2-Acetyl-L-ornithine amidohydrolase | H2O + N(2)-acetyl-L-ornithine zwitterion <-> L-ornithinium(1+) + acetate | intracellular | 3.5.1.14, 3.5.1.16 | LA_4105 or MetaCyc_GJBB_2725_MONOMER | -
ATP:N-acetyl-L-glutamate 5-phosphotransferase | ATP + N-acetyl-L-glutamate(2-) <-> N-acetyl-L-gamma-glutamyl phosphate(3-) + ADP | intracellular | 2.7.2.8 | LA_2692 or LB_114 or MetaCyc_GJBB_2196_MONOMER or MetaCyc_GJBB_3549_MONOMER | -